A KEGG organism pathway
Organism: Waddlia chondrophila (Prokaryotes > Bacteria > Chlamydiota > Waddlia)
Derived from the reference map by orthology, which does not show that the pathway is active here.

Reactions
Sulfite => Hydrogen sulfide. Hydrogen sulfide + 3 NADP+ + 3 H2O <=> Sulfite + 3 NADPH + 3 H+ (R00858, EC 1.8.1.2). Catalysed by sulfite reductase (NADPH) flavoprotein alpha-component: wcw_0319.
Thiosulfate => Tetrathionate. 2 Thiosulfate + 2 Ferricytochrome c <=> Tetrathionate + 2 Ferrocytochrome c (R00029, EC 1.8.2.2). Catalysed by thiosulfate dehydrogenase: wcw_0515.

The pathway described above: Sulfur cycle - Waddlia chondrophila
KEGG pathway wch01320
Class: Pathway map
